Pathway: Microbial metabolism in diverse environments - Alcanivorax sp. ALC70 (part 1 of 2)
KEGG pathway alca01120
Organism: Alcanivorax sp. ALC70 (Prokaryotes > Bacteria > other Gammaproteobacteria > Alcanivorax)
Derived from the reference map by orthology, which does not show that the pathway is active here.
Class: Pathway map

Methylcitrate cycle (module M00982, complete in this genome):
1. Oxaloacetate + Propanoyl-CoA <=> 2-Methylcitrate. 2-Methylcitrate + CoA <=> Propanoyl-CoA + Oxaloacetate + H2O (R00931, EC 2.3.3.5). Catalysed by 2-methylcitrate synthase: prpC (ASALC70_00055).
2. 2-Methylcitrate <=> 2-Methyl-trans-aconitate. 2-Methylcitrate <=> 2-Methyl-trans-aconitate + H2O (R11263, EC 4.2.1.117). Catalysed by 2-methylcitrate dehydratase (2-methyl-trans-aconitate forming): acnD (ASALC70_00056).
3. 2-Methyl-trans-aconitate <=> (Z)-But-2-ene-1,2,3-tricarboxylate (R11264, EC 5.3.3.-). Catalysed by 2-methylaconitate isomerase: prpF (ASALC70_00057).
- Alternative to steps 2-3: 2-Methylcitrate <=> (Z)-But-2-ene-1,2,3-tricarboxylate. 2-Methylcitrate <=> (Z)-But-2-ene-1,2,3-tricarboxylate + H2O (R04424, EC 4.2.1.79). Catalysed by 2-methylcitrate dehydratase: prpD (ASALC70_00058).
4. (Z)-But-2-ene-1,2,3-tricarboxylate <=> (2S,3R)-3-Hydroxybutane-1,2,3-tricarboxylate. (2S,3R)-3-Hydroxybutane-1,2,3-tricarboxylate <=> (Z)-But-2-ene-1,2,3-tricarboxylate + H2O (R04425, EC 4.2.1.99). Catalysed by aconitate hydratase 2 / 2-methylisocitrate dehydratase: acnB (ASALC70_00237); aconitate hydratase A / 2-methylisocitrate dehydratase: acn_1 (ASALC70_00942), acn_2 (ASALC70_00943).
5. (2S,3R)-3-Hydroxybutane-1,2,3-tricarboxylate <=> Succinate. (2S,3R)-3-Hydroxybutane-1,2,3-tricarboxylate <=> Pyruvate + Succinate (R00409, EC 4.1.3.30). Catalysed by isocitrate/methylisocitrate lyase: ASALC70_01019; methylisocitrate lyase: prpB_1 (ASALC70_00053).
6. Succinate <=> Fumarate. Quinone + Succinate <=> Hydroquinone + Fumarate (R02164, EC 1.3.5.1). Catalysed by succinate dehydrogenase flavoprotein subunit: sdhA (ASALC70_04275); succinate dehydrogenase iron-sulfur subunit: sdhB_1 (ASALC70_03200), sdhB_2 (ASALC70_04276); succinate dehydrogenase cytochrome b subunit: sdhC (ASALC70_04273); succinate dehydrogenase membrane anchor subunit: sdhD (ASALC70_04274).
7. Fumarate <=> (S)-Malate. (S)-Malate <=> Fumarate + H2O (R01082, EC 4.2.1.2). Catalysed by fumarate hydratase, class I: fumB (ASALC70_00553); fumarate hydratase, class II: fumC (ASALC70_02390).
8. (S)-Malate <=> Oxaloacetate. (S)-Malate + NAD+ <=> Oxaloacetate + NADH + H+ (R00342, EC 1.1.1.37). Catalysed by malate dehydrogenase: mdh (ASALC70_04390).

Pentose phosphate pathway, non-oxidative phase, fructose-6P => ribose-5P (module M00007, complete in this genome):
1. D-Fructose 6-phosphate + D-Glyceraldehyde 3-phosphate <=> D-Erythrose 4-phosphate + D-Xylulose 5-phosphate (R01067, EC 2.2.1.1). Catalysed by transketolase: tktA (ASALC70_02105).
2. D-Erythrose 4-phosphate + D-Fructose 6-phosphate <=> Sedoheptulose 7-phosphate + D-Glyceraldehyde 3-phosphate. Sedoheptulose 7-phosphate + D-Glyceraldehyde 3-phosphate <=> D-Erythrose 4-phosphate + D-Fructose 6-phosphate (R08575, EC 2.2.1.2). Catalysed by transaldolase: talB (ASALC70_04258).
3. Sedoheptulose 7-phosphate + D-Glyceraldehyde 3-phosphate <=> D-Ribose 5-phosphate + D-Xylulose 5-phosphate (R01641, EC 2.2.1.1). Catalysed by transketolase: tktA.
4. D-Xylulose 5-phosphate <=> D-Ribulose 5-phosphate. D-Ribulose 5-phosphate <=> D-Xylulose 5-phosphate (R01529, EC 5.1.3.1). Catalysed by ribulose-phosphate 3-epimerase: rpe (ASALC70_03240).
5. D-Ribulose 5-phosphate <=> D-Ribose 5-phosphate. D-Ribose 5-phosphate <=> D-Ribulose 5-phosphate (R01056, EC 5.3.1.6). Catalysed by ribose 5-phosphate isomerase A: rpiA (ASALC70_02088).

Homoprotocatechuate degradation, homoprotocatechuate => 2-oxohept-3-enedioate (module M00533, complete in this genome):
1. 3,4-Dihydroxyphenylacetate <=> 2-Hydroxy-5-carboxymethylmuconate semialdehyde. 3,4-Dihydroxyphenylacetate + Oxygen <=> 2-Hydroxy-5-carboxymethylmuconate semialdehyde (R03303, EC 1.13.11.15). Catalysed by 3,4-dihydroxyphenylacetate 2,3-dioxygenase: hpcB (ASALC70_00930).
2. 2-Hydroxy-5-carboxymethylmuconate semialdehyde <=> 5-Carboxymethyl-2-hydroxymuconate. 2-Hydroxy-5-carboxymethylmuconate semialdehyde + NAD+ + H2O <=> 5-Carboxymethyl-2-hydroxymuconate + NADH + H+ (R04418, EC 1.2.1.60). Catalysed by 5-carboxymethyl-2-hydroxymuconic-semialdehyde dehydrogenase: betB_2 (ASALC70_00929).
3. 5-Carboxymethyl-2-hydroxymuconate <=> 5-Carboxy-2-oxohept-3-enedioate (R04379, EC 5.3.3.10). Catalysed by 5-carboxymethyl-2-hydroxymuconate isomerase: hpcD (ASALC70_00931).
4. 5-Carboxy-2-oxohept-3-enedioate <=> 2-Hydroxyhepta-2,4-dienedioate. 5-Carboxy-2-oxohept-3-enedioate <=> 2-Hydroxyhepta-2,4-dienedioate + CO2 (R04380, EC 4.1.1.68). Catalysed by 5-oxopent-3-ene-1,2,5-tricarboxylate decarboxylase / 2-hydroxyhepta-2,4-diene-1,7-dioate isomerase: hpcE_1 (ASALC70_00927), hpcE_2 (ASALC70_00928), hpcE_3 (ASALC70_03596), hpcE_4 (ASALC70_03597).
5. 2-Hydroxyhepta-2,4-dienedioate <=> 2-Oxohept-3-enedioate. 2-Oxohept-3-enedioate <=> 2-Hydroxyhepta-2,4-dienedioate (R04134, EC 5.3.3.-). Catalysed by 5-oxopent-3-ene-1,2,5-tricarboxylate decarboxylase / 2-hydroxyhepta-2,4-diene-1,7-dioate isomerase: hpcE_1, hpcE_2, hpcE_3, hpcE_4.

Dicarboxylate-hydroxybutyrate cycle (module M00374, partly present):
1. Acetyl-CoA <=> Pyruvate. Reaction R01196. No gene is listed for this step.
2. Pyruvate <=> Phosphoenolpyruvate. ATP + Pyruvate + H2O <=> AMP + Phosphoenolpyruvate + Orthophosphate (R00199, EC 2.7.9.2). Catalysed by pyruvate, water dikinase: ppsA_2 (ASALC70_00061).
3. Phosphoenolpyruvate <=> Oxaloacetate. Orthophosphate + Oxaloacetate <=> H2O + Phosphoenolpyruvate + CO2 (R00345, EC 4.1.1.31). Catalysed by phosphoenolpyruvate carboxylase: ppc_2 (ASALC70_00977).
4. Oxaloacetate <=> (S)-Malate. Reaction R00342 (mdh), as in step 8 of module M00982.
5. (S)-Malate <=> Fumarate. Reaction R01082 (fumB, fumC), as in step 7 of module M00982.
6. Fumarate <=> Succinate. Reaction R02164 (sdhA, sdhB_1, sdhB_2, sdhC, sdhD), as in step 6 of module M00982.
7. Succinate <=> Succinyl-CoA. ATP + Succinate + CoA <=> ADP + Orthophosphate + Succinyl-CoA (R00405, EC 6.2.1.5). Catalysed by succinyl-CoA synthetase alpha subunit: sucD (ASALC70_04283); succinyl-CoA synthetase beta subunit: sucC (ASALC70_04282).
8. Succinyl-CoA <=> Succinate semialdehyde. Reaction R09280. No gene is listed for this step.
9. Succinate semialdehyde <=> 4-Hydroxybutanoic acid. Reaction R09281. No gene is listed for this step.
10. 4-Hydroxybutanoic acid <=> 4-Hydroxybutyryl-CoA. Reaction R09279. No gene is listed for this step.
11. 4-Hydroxybutyryl-CoA <=> Crotonoyl-CoA. 4-Hydroxybutyryl-CoA <=> Crotonoyl-CoA + H2O (R10782, EC 4.2.1.120). Catalysed by 4-hydroxybutyryl-CoA dehydratase / vinylacetyl-CoA-Delta-isomerase: abfD (ASALC70_04239).
12. Crotonoyl-CoA <=> (S)-3-Hydroxybutanoyl-CoA. (S)-3-Hydroxybutanoyl-CoA <=> Crotonoyl-CoA + H2O (R03026, EC 4.2.1.17). Catalysed by 3-hydroxyacyl-CoA dehydrogenase / enoyl-CoA hydratase / 3-hydroxybutyryl-CoA epimerase: fadJ (ASALC70_00435); 3-hydroxyacyl-CoA dehydrogenase / enoyl-CoA hydratase / 3-hydroxybutyryl-CoA epimerase / enoyl-CoA isomerase: fadB_2 (ASALC70_03795).
13. (S)-3-Hydroxybutanoyl-CoA <=> Acetoacetyl-CoA. (S)-3-Hydroxybutanoyl-CoA + NAD+ <=> Acetoacetyl-CoA + NADH + H+ (R01975, EC 1.1.1.35). Catalysed by 3-hydroxyacyl-CoA dehydrogenase / enoyl-CoA hydratase / 3-hydroxybutyryl-CoA epimerase: fadJ; 3-hydroxyacyl-CoA dehydrogenase / enoyl-CoA hydratase / 3-hydroxybutyryl-CoA epimerase / enoyl-CoA isomerase: fadB_2; 3-hydroxyacyl-CoA dehydrogenase: fadB_3 (ASALC70_03980).
14. Acetoacetyl-CoA <=> Acetyl-CoA. 2 Acetyl-CoA <=> CoA + Acetoacetyl-CoA (R00238, EC 2.3.1.16, 2.3.1.9). Catalysed by acetyl-CoA C-acetyltransferase: fadA_1 (ASALC70_00436), thlA_1 (ASALC70_00689), thlA_2 (ASALC70_01011), ASALC70_01320, ASALC70_01887, fadA_2 (ASALC70_02905), fadI_1 (ASALC70_03710), fadA_4 (ASALC70_03922); acetyl-CoA acyltransferase: fadA_2 (ASALC70_02905), fadA_4 (ASALC70_03922), fadA_3 (ASALC70_03793).

Reductive citrate cycle (Arnon-Buchanan cycle) (module M00173, partly present):
1. Acetyl-CoA <=> Pyruvate. Reaction R01196 or R10866. No gene is listed for this step.
2. Pyruvate <=> Phosphoenolpyruvate. Reaction R00199 (ppsA_2), as in step 2 of module M00374.
3. Phosphoenolpyruvate <=> Oxaloacetate. Reaction R00345 (ppc_2), as in step 3 of module M00374.
- Alternative to steps 2-3: Pyruvate <=> Oxaloacetate. ATP + Pyruvate + HCO3- <=> ADP + Orthophosphate + Oxaloacetate (R00344, EC 6.4.1.1). Catalysed by pyruvate carboxylase subunit A: cfiB_3 (ASALC70_03049); pyruvate carboxylase subunit B: cfiA (ASALC70_03047).
4. Oxaloacetate <=> (S)-Malate. Reaction R00342 (mdh), as in step 8 of module M00982.
5. (S)-Malate <=> Fumarate. Reaction R01082 (fumB, fumC), as in step 7 of module M00982.
6. Fumarate <=> Succinate. Reaction R02164 (sdhA, sdhB_1, sdhB_2, sdhC, sdhD), as in step 6 of module M00982.
7. Succinate <=> Succinyl-CoA. Reaction R00405 (sucD, sucC), as in step 7 of module M00374.
8. Succinyl-CoA <=> 2-Oxoglutarate. Reaction R01197. No gene is listed for this step.
9. 2-Oxoglutarate <=> Isocitrate. Isocitrate + NADP+ <=> 2-Oxoglutarate + CO2 + NADPH + H+ (R00267, EC 1.1.1.42). Catalysed by isocitrate dehydrogenase: icd_2 (ASALC70_04438).
10. Isocitrate <=> cis-Aconitate. Isocitrate <=> cis-Aconitate + H2O (R01900, EC 4.2.1.3). Catalysed by aconitate hydratase: acn_1; aconitate hydratase 2 / 2-methylisocitrate dehydratase: acnB; aconitate hydratase A / 2-methylisocitrate dehydratase: acn_1, acn_2.
11. cis-Aconitate <=> Citrate. Citrate <=> cis-Aconitate + H2O (R01325, EC 4.2.1.3). Catalysed by aconitate hydratase: acn_1; aconitate hydratase 2 / 2-methylisocitrate dehydratase: acnB; aconitate hydratase A / 2-methylisocitrate dehydratase: acn_1, acn_2.
12. Citrate <=> (3S)-Citryl-CoA. Reaction R01322. No gene is listed for this step.
13. (3S)-Citryl-CoA <=> Oxaloacetate + Acetyl-CoA. Reaction R00354. No gene is listed for this step.

Reductive pentose phosphate cycle (Calvin cycle) (module M00165, partly present):
1. CO2 + D-Ribulose 1,5-bisphosphate <=> 3-Phospho-D-glycerate. Reaction R00024. No gene is listed for this step.
2. 3-Phospho-D-glycerate <=> 3-Phospho-D-glyceroyl phosphate. ATP + 3-Phospho-D-glycerate <=> ADP + 3-Phospho-D-glyceroyl phosphate (R01512, EC 2.7.2.3). Catalysed by phosphoglycerate kinase: pgk (ASALC70_02103).
3. 3-Phospho-D-glyceroyl phosphate <=> D-Glyceraldehyde 3-phosphate. D-Glyceraldehyde 3-phosphate + Orthophosphate + NAD+ <=> 3-Phospho-D-glyceroyl phosphate + NADH + H+ (R01061, EC 1.2.1.12). Catalysed by glyceraldehyde 3-phosphate dehydrogenase (phosphorylating): gap2 (ASALC70_00629), gapA (ASALC70_02104).
4. D-Glyceraldehyde 3-phosphate <=> Glycerone phosphate (R01015, EC 5.3.1.1). Catalysed by triosephosphate isomerase (TIM): tpiA (ASALC70_01582).
5. D-Glyceraldehyde 3-phosphate + Glycerone phosphate <=> D-Fructose 1,6-bisphosphate. D-Fructose 1,6-bisphosphate <=> Glycerone phosphate + D-Glyceraldehyde 3-phosphate (R01068, EC 4.1.2.13). Catalysed by fructose-bisphosphate aldolase, class II: fda (ASALC70_02102).
6. D-Fructose 1,6-bisphosphate <=> D-Fructose 6-phosphate. Reaction R00762. No gene is listed for this step.
7. D-Fructose 6-phosphate + D-Glyceraldehyde 3-phosphate <=> D-Erythrose 4-phosphate + D-Xylulose 5-phosphate. Reaction R01067 (tktA), as in step 1 of module M00007.
8. D-Erythrose 4-phosphate + Glycerone phosphate <=> Sedoheptulose 1,7-bisphosphate. Sedoheptulose 1,7-bisphosphate <=> Glycerone phosphate + D-Erythrose 4-phosphate (R01829, EC 4.1.2.13). Catalysed by fructose-bisphosphate aldolase, class II: fda.
9. From the product of step 7: D-Erythrose 4-phosphate + D-Fructose 6-phosphate <=> Sedoheptulose 7-phosphate + D-Glyceraldehyde 3-phosphate. Reaction R08575 (talB), as in step 2 of module M00007.
10. From the product of step 8: Sedoheptulose 1,7-bisphosphate <=> Sedoheptulose 7-phosphate. Reaction R01845. No gene is listed for this step.
11. Sedoheptulose 7-phosphate + D-Glyceraldehyde 3-phosphate <=> D-Ribose 5-phosphate + D-Xylulose 5-phosphate. Reaction R01641 (tktA), as in step 3 of module M00007.
12. D-Ribose 5-phosphate <=> D-Ribulose 5-phosphate. Reaction R01056 (rpiA), as in step 5 of module M00007.
13. From the product of step 11: D-Xylulose 5-phosphate <=> D-Ribulose 5-phosphate. Reaction R01529 (rpe), as in step 4 of module M00007.
14. D-Ribulose 5-phosphate <=> D-Ribulose 1,5-bisphosphate. Reaction R01523. No gene is listed for this step.

Pentose phosphate pathway (Pentose phosphate cycle) (module M00004, partly present):
1. beta-D-Glucose 6-phosphate <=> D-Glucono-1,5-lactone 6-phosphate. Reaction R02736 or R10907. No gene is listed for this step.
2. D-Glucono-1,5-lactone 6-phosphate <=> 6-Phospho-D-gluconate. Reaction R02035. No gene is listed for this step.
3. 6-Phospho-D-gluconate <=> D-Ribulose 5-phosphate. Reaction R01528 or R10221. No gene is listed for this step.
4. D-Ribulose 5-phosphate <=> D-Xylulose 5-phosphate. Reaction R01529 (rpe), as in step 4 of module M00007.
5. From the product of step 3: D-Ribulose 5-phosphate <=> D-Ribose 5-phosphate. Reaction R01056 (rpiA), as in step 5 of module M00007.
6. D-Ribose 5-phosphate + D-Xylulose 5-phosphate <=> Sedoheptulose 7-phosphate + D-Glyceraldehyde 3-phosphate. Reaction R01641 (tktA), as in step 3 of module M00007.
7. Sedoheptulose 7-phosphate + D-Glyceraldehyde 3-phosphate <=> D-Erythrose 4-phosphate + D-Fructose 6-phosphate. Reaction R08575 (talB), as in step 2 of module M00007.
8. D-Erythrose 4-phosphate + D-Xylulose 5-phosphate <=> D-Fructose 6-phosphate + D-Glyceraldehyde 3-phosphate. Reaction R01067 (tktA), as in step 1 of module M00007.
9. D-Fructose 6-phosphate <=> alpha-D-Glucose 6-phosphate. alpha-D-Glucose 6-phosphate <=> D-Fructose 6-phosphate (R13199, EC 5.3.1.9). Catalysed by glucose-6-phosphate isomerase: pgi (ASALC70_04115).
10. alpha-D-Glucose 6-phosphate <=> beta-D-Glucose 6-phosphate (R02739, EC 5.3.1.9). Catalysed by glucose-6-phosphate isomerase: pgi.

Formaldehyde assimilation, serine pathway (module M00346, partly present):
1. Glycine <=> L-Serine. 5,10-Methylenetetrahydrofolate + Glycine + H2O <=> Tetrahydrofolate + L-Serine (R00945, EC 2.1.2.1). Catalysed by glycine hydroxymethyltransferase: glyA (ASALC70_02984).
2. L-Serine <=> Hydroxypyruvate. Reaction R00588. No gene is listed for this step.
3. Hydroxypyruvate <=> D-Glycerate. D-Glycerate + NAD+ <=> Hydroxypyruvate + NADH + H+ (R01388, EC 1.1.1.29). Catalysed by glycerate dehydrogenase: ASALC70_02652.
4. D-Glycerate <=> 2-Phospho-D-glycerate. D-Glycerate + ATP <=> 2-Phospho-D-glycerate + ADP (R08572, EC 2.7.1.165). Catalysed by glycerate 2-kinase: ttuD_2 (ASALC70_02864).
5. 2-Phospho-D-glycerate <=> Phosphoenolpyruvate. 2-Phospho-D-glycerate <=> Phosphoenolpyruvate + H2O (R00658, EC 4.2.1.11). Catalysed by enolase 1/2/3: eno (ASALC70_00477).
6. Phosphoenolpyruvate <=> Oxaloacetate. Reaction R00345 (ppc_2), as in step 3 of module M00374.
7. Oxaloacetate <=> (S)-Malate. Reaction R00342 (mdh), as in step 8 of module M00982.
8. (S)-Malate <=> L-Malyl-CoA. Reaction R01256. No gene is listed for this step.
9. L-Malyl-CoA <=> Glyoxylate. Reaction R00473. No gene is listed for this step.
10. Glyoxylate <=> Glycine. Reaction R00588. No gene is listed for this step.

Nicotinate degradation, nicotinate => fumarate (module M00622, partly present):
1. Nicotinate <=> 6-Hydroxynicotinate. Nicotinate + H2O + 2 Ferricytochrome <=> 6-Hydroxynicotinate + 2 Ferrocytochrome + 2 H+ (R09473, EC 1.17.2.1). Catalysed by nicotinate dehydrogenase subunit A: nicA (ASALC70_00119); nicotinate dehydrogenase subunit B: nicB_1 (ASALC70_00118), nicB_2 (ASALC70_00120).
2. 6-Hydroxynicotinate <=> 2,5-Dihydroxypyridine. 6-Hydroxynicotinate + NADH + Oxygen + H+ <=> 2,5-Dihydroxypyridine + NAD+ + CO2 + H2O (R08764, EC 1.14.13.114). Catalysed by 6-hydroxynicotinate 3-monooxygenase: nicC (ASALC70_00125).
3. 2,5-Dihydroxypyridine <=> N-Formylmaleamic acid. Reaction R09125. No gene is listed for this step.
4. N-Formylmaleamic acid <=> Maleamate. N-Formylmaleamic acid + H2O <=> Maleamate + Formate (R09126, EC 3.5.1.106). Catalysed by N-formylmaleamate deformylase: nicD_1 (ASALC70_00126), nicD_2 (ASALC70_03087), nicD_3 (ASALC70_04411).
5. Maleamate <=> Maleic acid. Maleic acid + Ammonia <=> Maleamate + H2O (R03540, EC 3.5.1.107). Catalysed by maleamate amidohydrolase: nicF_1 (ASALC70_00128), nicF_2 (ASALC70_03084), nicF_3 (ASALC70_04410).
6. Maleic acid <=> Fumarate (R01087, EC 5.2.1.1). Catalysed by maleate isomerase: maiA_1 (ASALC70_00127), maiA_2 (ASALC70_03085), maiA_4 (ASALC70_04412).

Ectoine biosynthesis, aspartate => ectoine (module M00033, partly present):
1. L-Aspartate <=> 4-Phospho-L-aspartate. ATP + L-Aspartate <=> ADP + 4-Phospho-L-aspartate (R00480, EC 2.7.2.4). Catalysed by aspartate kinase: ASALC70_00706.
2. 4-Phospho-L-aspartate <=> L-Aspartate 4-semialdehyde. L-Aspartate 4-semialdehyde + Orthophosphate + NADP+ <=> 4-Phospho-L-aspartate + NADPH + H+ (R02291, EC 1.2.1.11). Catalysed by aspartate-semialdehyde dehydrogenase: asd (ASALC70_04316), asd2 (ASALC70_04317).
3. L-Aspartate 4-semialdehyde <=> L-2,4-Diaminobutanoate. L-Glutamate + L-Aspartate 4-semialdehyde <=> 2-Oxoglutarate + L-2,4-Diaminobutanoate (R06977, EC 2.6.1.76). Catalysed by diaminobutyrate-2-oxoglutarate transaminase: ectB_2 (ASALC70_03120).
4. L-2,4-Diaminobutanoate <=> N(gamma)-Acetyldiaminobutyrate. Reaction R06978. No gene is listed for this step.
5. N(gamma)-Acetyldiaminobutyrate <=> Ectoine. N(gamma)-Acetyldiaminobutyrate <=> H2O + Ectoine (R06979, EC 4.2.1.108). Catalysed by L-ectoine synthase: ectC (ASALC70_03118).

Assimilatory sulfate reduction, sulfate => H2S (module M00176, partly present):
1. Sulfate <=> Adenylyl sulfate. ATP + Sulfate <=> Diphosphate + Adenylyl sulfate (R00529, EC 2.7.7.4). Catalysed by sulfate adenylyltransferase: sat (ASALC70_01200).
2. Adenylyl sulfate <=> 3'-Phosphoadenylyl sulfate. ATP + Adenylyl sulfate <=> ADP + 3'-Phosphoadenylyl sulfate (R00509, EC 2.7.1.25). Catalysed by adenylylsulfate kinase: cysC (ASALC70_04054).
3. 3'-Phosphoadenylyl sulfate <=> Sulfite. Thioredoxin + 3'-Phosphoadenylyl sulfate <=> Thioredoxin disulfide + Sulfite + Adenosine 3',5'-bisphosphate (R02021, EC 1.8.4.8). Catalysed by phosphoadenosine phosphosulfate reductase: cysH (ASALC70_03756).
4. Sulfite <=> Hydrogen sulfide. Hydrogen sulfide + 3 NADP+ + 3 H2O <=> Sulfite + 3 NADPH + 3 H+ (R00858, EC 1.8.1.2). Catalysed by sulfite reductase (NADPH) hemoprotein beta-component: sir_2 (ASALC70_00186), cysI (ASALC70_03191).

Assimilatory nitrate reduction, nitrate => ammonia (module M00531, partly present):
1. Nitrate <=> Nitrite. Nitrite + Acceptor + H2O <=> Nitrate + Reduced acceptor (R00798, EC 1.7.99.-). Catalysed by assimilatory nitrate reductase catalytic subunit: nasA (ASALC70_00306).
2. Nitrite <=> Ammonia. Ammonia + 3 NAD+ + 2 H2O <=> Nitrite + 3 NADH + 3 H+ (R00787, EC 1.7.1.15, 1.7.1.4). Catalysed by nitrite reductase (NADH) large subunit: nasD_2 (ASALC70_00309); nitrite reductase (NADH) small subunit: nirD (ASALC70_00308); nitrite reductase [NAD(P)H] large subunit: nasD_1 (ASALC70_00307). Alternatively: Ammonia + 3 NADP+ + 2 H2O <=> Nitrite + 3 NADPH + 3 H+ (R00789, EC 1.7.1.4). Catalysed by nitrite reductase [NAD(P)H] large subunit: nasD_1.

Dimethylsulfoniopropionate (DMSP) degradation, demethylation pathway, DMSP => methanethiol (module M00990, partly present):
1. S,S-Dimethyl-beta-propiothetin <=> 3-(Methylthio)propanoate. Reaction R10333. No gene is listed for this step.
2. 3-(Methylthio)propanoate <=> 3-(Methylthio)propanoyl-CoA. ATP + 3-(Methylthio)propanoate + CoA <=> AMP + Diphosphate + 3-(Methylthio)propanoyl-CoA (R10820, EC 6.2.1.44). Catalysed by 3-(methylthio)propionyl---CoA ligase: ASALC70_00690, dmdB_2 (ASALC70_01338), dmdB_3 (ASALC70_01878), dmdB_4 (ASALC70_01991), dmdB_7 (ASALC70_03912).
3. 3-(Methylthio)propanoyl-CoA <=> 3-(Methylthio)acryloyl-CoA. 3-(Methylthio)propanoyl-CoA + Acceptor <=> 3-(Methylthio)acryloyl-CoA + Reduced acceptor (R11130, EC 1.3.99.41). Catalysed by 3-(methylsulfanyl)propanoyl-CoA dehydrogenase: dmdC_1 (ASALC70_02404), dmdC_2 (ASALC70_03160), dmdC_3 (ASALC70_03163).
4. 3-(Methylthio)acryloyl-CoA <=> Methanethiol + Acetaldehyde. Reaction R10936. No gene is listed for this step.

Further reactions:
- Acetyl-CoA <=> Malonyl-CoA. ATP + Acetyl-CoA + HCO3- <=> ADP + Orthophosphate + Malonyl-CoA (R00742, EC 6.4.1.2). Catalysed by acetyl-CoA carboxylase, biotin carboxylase subunit: accC (ASALC70_03284); acetyl-CoA carboxylase carboxyl transferase subunit alpha: accA_2 (ASALC70_00482); acetyl-CoA carboxylase carboxyl transferase subunit beta: accD_1 (ASALC70_04324); acetyl-CoA carboxylase biotin carboxyl carrier protein: accB (ASALC70_03285).
- 3-Hydroxypropionyl-CoA <=> Propenoyl-CoA. 3-Hydroxypropionyl-CoA <=> Propenoyl-CoA + H2O (R03045, EC 4.2.1.17). Catalysed by 3-hydroxyacyl-CoA dehydrogenase / enoyl-CoA hydratase / 3-hydroxybutyryl-CoA epimerase: fadJ; 3-hydroxyacyl-CoA dehydrogenase / enoyl-CoA hydratase / 3-hydroxybutyryl-CoA epimerase / enoyl-CoA isomerase: fadB_2.
- Propenoyl-CoA <=> Propanoyl-CoA. Propanoyl-CoA + NADP+ <=> Propenoyl-CoA + NADPH + H+ (R00919, EC 1.3.1.-). Catalysed by acrylyl-CoA reductase (NADPH): acuI (ASALC70_00189).
- Oxaloacetate + Acetyl-CoA <=> Citrate. Citrate + CoA <=> Acetyl-CoA + H2O + Oxaloacetate (R00351, EC 2.3.3.1, 2.3.3.5). Catalysed by citrate synthase: citA (ASALC70_03765), gltA_3 (ASALC70_04272); 2-methylcitrate synthase: prpC.
- Isocitrate <=> Oxalosuccinate. Isocitrate + NADP+ <=> Oxalosuccinate + NADPH + H+ (R01899, EC 1.1.1.42). Catalysed by isocitrate dehydrogenase: icd_2.
- Oxalosuccinate <=> 2-Oxoglutarate. Oxalosuccinate <=> 2-Oxoglutarate + CO2 (R00268, EC 1.1.1.42). Catalysed by isocitrate dehydrogenase: icd_2.
- 2-Oxoglutarate <=> L-Glutamate. L-Glutamate + NADP+ + H2O <=> 2-Oxoglutarate + Ammonia + NADPH + H+ (R00248, EC 1.4.1.13, 1.4.1.4). Catalysed by glutamate dehydrogenase (NADP+): gdhA (ASALC70_02397), gdh (ASALC70_03170); glutamate synthase (NADPH) small chain: gltD_2 (ASALC70_01685).
- 5-Oxopentanoate <=> Glutarate. 5-Oxopentanoate + NAD+ + H2O <=> Glutarate + NADH + H+ (R02401, EC 1.2.1.20). Catalysed by succinate-semialdehyde dehydrogenase / glutarate-semialdehyde dehydrogenase: gabD (ASALC70_00934), davD (ASALC70_01294).
- Glutarate <=> Glutaryl-CoA. Glutarate + Succinyl-CoA <=> Glutaryl-CoA + Succinate (R13035, EC 2.8.3.-). Catalysed by glutaryl-CoA transferase: yfdE_2 (ASALC70_01958).
- Glutaryl-CoA <=> Crotonoyl-CoA. Glutaryl-CoA + Electron-transferring flavoprotein <=> Crotonoyl-CoA + Reduced electron-transferring flavoprotein + CO2 (R02488, EC 1.3.8.6). Catalysed by glutaryl-CoA dehydrogenase: mmgC_3 (ASALC70_01959).
- D-Lysine <=> 6-Amino-2-oxohexanoate (R13034). Catalysed by D-lysine oxidase: dadA1 (ASALC70_03529).
- trans-Cinnamate <=> cis-3-(3-Carboxyethenyl)-3,5-cyclohexadiene-1,2-diol. trans-Cinnamate + Oxygen + NADH + H+ <=> cis-3-(3-Carboxyethenyl)-3,5-cyclohexadiene-1,2-diol + NAD+ (R06783, EC 1.14.12.19). Catalysed by 3-phenylpropionate/trans-cinnamate dioxygenase ferredoxin reductase component: thcD (ASALC70_01308).
- Phenylacetic acid <=> Phenylacetyl-CoA. ATP + Phenylacetic acid + CoA <=> AMP + Diphosphate + Phenylacetyl-CoA (R02539, EC 6.2.1.30). Catalysed by phenylacetate-CoA ligase: paaK (ASALC70_03066).
- Phenylacetyl-CoA <=> 2-(1,2-Epoxy-1,2-dihydrophenyl)acetyl-CoA. Phenylacetyl-CoA + Oxygen + NADPH + H+ <=> 2-(1,2-Epoxy-1,2-dihydrophenyl)acetyl-CoA + H2O + NADP+ (R09838, EC 1.14.13.149). Catalysed by ring-1,2-phenylacetyl-CoA epoxidase subunit PaaA: paaA (ASALC70_02991); ring-1,2-phenylacetyl-CoA epoxidase subunit PaaB: paaB (ASALC70_02992); ring-1,2-phenylacetyl-CoA epoxidase subunit PaaC: paaC (ASALC70_02993); ring-1,2-phenylacetyl-CoA epoxidase subunit PaaD: paaD (ASALC70_02994); ring-1,2-phenylacetyl-CoA epoxidase subunit PaaE: paaE (ASALC70_02995).
- 2-(1,2-Epoxy-1,2-dihydrophenyl)acetyl-CoA <=> 2-Oxepin-2(3H)-ylideneacetyl-CoA (R09837, EC 5.3.3.18). Catalysed by 2-(1,2-epoxy-1,2-dihydrophenyl)acetyl-CoA isomerase: paaG_2 (ASALC70_03063).
- 3-Oxo-5,6-dehydrosuberyl-CoA <=> 5-Carboxy-2-pentenoyl-CoA. 3-Oxo-5,6-dehydrosuberyl-CoA + CoA <=> 5-Carboxy-2-pentenoyl-CoA + Acetyl-CoA (R09839, EC 2.3.1.223). Catalysed by 2-(1,2-epoxy-1,2-dihydrophenyl)acetyl-CoA isomerase: paaG_2.
- 5-Carboxy-2-pentenoyl-CoA <=> (3S)-3-Hydroxyadipyl-CoA. 5-Carboxy-2-pentenoyl-CoA + H2O <=> (3S)-3-Hydroxyadipyl-CoA (R06942, EC 4.2.1.17). Catalysed by 3-hydroxyacyl-CoA dehydrogenase / enoyl-CoA hydratase / 3-hydroxybutyryl-CoA epimerase: fadJ; 3-hydroxyacyl-CoA dehydrogenase / enoyl-CoA hydratase / 3-hydroxybutyryl-CoA epimerase / enoyl-CoA isomerase: fadB_2.
- (3S)-3-Hydroxyadipyl-CoA <=> 3-Oxoadipyl-CoA. (3S)-3-Hydroxyadipyl-CoA + NAD+ <=> 3-Oxoadipyl-CoA + NADH + H+ (R06941, EC 1.1.1.35). Catalysed by 3-hydroxyacyl-CoA dehydrogenase / enoyl-CoA hydratase / 3-hydroxybutyryl-CoA epimerase: fadJ; 3-hydroxyacyl-CoA dehydrogenase / enoyl-CoA hydratase / 3-hydroxybutyryl-CoA epimerase / enoyl-CoA isomerase: fadB_2.
- 3-Oxoadipyl-CoA <=> Succinyl-CoA. Succinyl-CoA + Acetyl-CoA <=> CoA + 3-Oxoadipyl-CoA (R00829, EC 2.3.1.16, 2.3.1.174). Catalysed by acetyl-CoA acyltransferase: fadA_2, fadA_4, fadA_3; 3-oxoadipyl-CoA thiolase: paaJ_2 (ASALC70_03065).
- Acetate <=> Acetyl-CoA. ATP + Acetate + CoA <=> AMP + Diphosphate + Acetyl-CoA (R00235, EC 6.2.1.1). Catalysed by acetyl-CoA synthetase: acsA_2 (ASALC70_01568), acsA_5 (ASALC70_03958).
- 10-Formyltetrahydrofolate <=> 5,10-Methenyltetrahydrofolate. 5,10-Methenyltetrahydrofolate + H2O <=> 10-Formyltetrahydrofolate + H+ (R01655, EC 3.5.4.9). Catalysed by methylenetetrahydrofolate dehydrogenase (NADP+) / methenyltetrahydrofolate cyclohydrolase: folD (ASALC70_00226).
- 5,10-Methenyltetrahydrofolate <=> 5,10-Methylenetetrahydrofolate. 5,10-Methylenetetrahydrofolate + NADP+ <=> 5,10-Methenyltetrahydrofolate + NADPH (R01220, EC 1.5.1.5). Catalysed by methylenetetrahydrofolate dehydrogenase (NADP+) / methenyltetrahydrofolate cyclohydrolase: folD.
- 5,10-Methylenetetrahydrofolate <=> 5-Methyltetrahydrofolate. 5-Methyltetrahydrofolate + NAD+ <=> 5,10-Methylenetetrahydrofolate + NADH + H+ (R07168, EC 1.5.1.54). Catalysed by methylenetetrahydrofolate reductase (NADH): metF (ASALC70_02109).
- 4-Oxo-1-(3-pyridyl)-1-butanone <=> 3-Succinoylpyridine. 4-Oxo-1-(3-pyridyl)-1-butanone + NADP+ + H2O <=> 3-Succinoylpyridine + NADPH + H+ (R10105, EC 1.2.1.83). Catalysed by 3-succinoylsemialdehyde-pyridine dehydrogenase: ald_1 (ASALC70_03936).
- (2R)-O-Phospho-3-sulfolactate <=> (2R)-3-Sulfolactate. (2R)-O-Phospho-3-sulfolactate + H2O <=> (2R)-3-Sulfolactate + Orthophosphate (R05789, EC 3.1.3.71). Catalysed by 2-phosphosulfolactate phosphatase: comB (ASALC70_01675).
- (2R)-3-Sulfolactate <=> 3-Sulfopyruvate. (2R)-3-Sulfolactate + NAD+ <=> 3-Sulfopyruvate + NADH + H+ (R07136, EC 1.1.1.37). Catalysed by malate dehydrogenase: mdh.
- 3-Oxopropanoate <=> Acetyl-CoA. 3-Oxopropanoate + CoA + NAD+ <=> Acetyl-CoA + CO2 + NADH + H+ (R00705, EC 1.2.1.18, 1.2.1.27). Catalysed by malonate-semialdehyde dehydrogenase (acetylating) / methylmalonate-semialdehyde dehydrogenase: mmsA_1 (ASALC70_02518).
- 3-Oxopropanoate <=> Acetyl-CoA. 3-Oxopropanoate + CoA + NADP+ <=> Acetyl-CoA + CO2 + NADPH + H+ (R00706, EC 1.2.1.18). Catalysed by malonate-semialdehyde dehydrogenase (acetylating) / methylmalonate-semialdehyde dehydrogenase: mmsA_1.
- D-Fructose 6-phosphate <=> D-Fructose 1,6-bisphosphate. ATP + D-Fructose 6-phosphate <=> ADP + D-Fructose 1,6-bisphosphate (R00756, EC 2.7.1.11). Catalysed by ATP-dependent phosphofructokinase / diphosphate-dependent phosphofructokinase: pfp_2 (ASALC70_03316).
- Oxaloacetate <=> Phosphoenolpyruvate. ATP + Oxaloacetate <=> ADP + Phosphoenolpyruvate + CO2 (R00341, EC 4.1.1.49). Catalysed by phosphoenolpyruvate carboxykinase (ATP): pckA_1 (ASALC70_02874).
- (S)-Malate <=> Pyruvate + CO2. (S)-Malate + NADP+ <=> Pyruvate + CO2 + NADPH + H+ (R00216, EC 1.1.1.40). Catalysed by malate dehydrogenase (oxaloacetate-decarboxylating)(NADP+): maeB_1 (ASALC70_01703), maeB_2 (ASALC70_03797).
- N(alpha)-Acetyl-L-2,4-diaminobutyrate <=> L-2,4-Diaminobutanoate. N(alpha)-Acetyl-L-2,4-diaminobutyrate + H2O <=> L-2,4-Diaminobutanoate + Acetate (R09801, EC 3.5.1.125). Catalysed by N2-acetyl-L-2,4-diaminobutanoate deacetylase: doeB_2 (ASALC70_02204).
- Nitrite <=> Nitric oxide. Nitric oxide + H2O + Ferricytochrome c <=> Nitrite + Ferrocytochrome c + H+ (R00783, EC 1.7.2.1). Catalysed by nitrite reductase (NO-forming): aniA (ASALC70_03180).
- Nitrite <=> Nitric oxide. Nitric oxide + H2O + Oxidized azurin <=> Nitrite + Reduced azurin + H+ (R00785, EC 1.7.2.1). Catalysed by nitrite reductase (NO-forming): aniA.
- Thiosulfate <=> Tetrathionate. 2 Thiosulfate + 2 Ferricytochrome c <=> Tetrathionate + 2 Ferrocytochrome c (R00029, EC 1.8.2.2). Catalysed by thiosulfate dehydrogenase: tsdA (ASALC70_03458).
- Thiosulfate <=> Sulfate. Thiosulfate + 5 H2O + 8 Ferricytochrome c <=> 2 Sulfate + 8 Ferrocytochrome c + 10 H+ (R10151). Catalysed by sulfur-oxidizing protein SoxY: ASALC70_03951.
- Anthranilate <=> Catechol. Anthranilate + Oxygen + NADH + H+ <=> Catechol + Ammonia + CO2 + NAD+ (R00823, EC 1.14.12.1). Catalysed by anthranilate 1,2-dioxygenase small subunit: andAd (ASALC70_03078).
- Anthranilate <=> Catechol. Anthranilate + Oxygen + NADPH + H+ <=> Catechol + Ammonia + CO2 + NADP+ (R00825, EC 1.14.12.1). Catalysed by anthranilate 1,2-dioxygenase small subunit: andAd.
- Nitric oxide <=> Nitrous oxide. 2 Nitric oxide + 2 Ferrocytochrome c + 2 H+ <=> Nitrous oxide + 2 Ferricytochrome c + H2O (R00294, EC 1.7.2.5). Catalysed by nitric oxide reductase subunit B: norB (ASALC70_03179).
- Acetaldehyde <=> Acetate. Acetaldehyde + NADP+ + H2O <=> Acetate + NADPH + H+ (R00711, EC 1.2.1.-). Catalysed by aldehyde dehydrogenase: ald1 (ASALC70_03953).
- Glycolate <=> Glyoxylate. Glycolate + Oxygen <=> Glyoxylate + Hydrogen peroxide (R00475, EC 1.1.3.15). Catalysed by glycolate dehydrogenase FAD-linked subunit: ASALC70_02725; glycolate dehydrogenase FAD-binding subunit: ASALC70_02723; glycolate dehydrogenase iron-sulfur subunit: lutA (ASALC70_02722).
- Glycolate <=> Glyoxylate. Glycolate + Acceptor <=> Glyoxylate + Reduced acceptor (R00476, EC 1.1.99.14). Catalysed by glycolate dehydrogenase FAD-linked subunit: ASALC70_02725; glycolate dehydrogenase FAD-binding subunit: ASALC70_02723; glycolate dehydrogenase iron-sulfur subunit: lutA.
- Glycolate <=> Glyoxylate. Glycolate + NAD+ <=> Glyoxylate + NADH + H+ (R00717, EC 1.1.1.29). Catalysed by glycerate dehydrogenase: ASALC70_02652.
- (S)-Malate <=> Glyoxylate. (S)-Malate + CoA <=> Acetyl-CoA + H2O + Glyoxylate (R00472, EC 2.3.3.9). Catalysed by malate synthase: glcB (ASALC70_04407).
- Pyruvate <=> Phosphoenolpyruvate. ATP + Pyruvate <=> ADP + Phosphoenolpyruvate (R00200, EC 2.7.1.40). Catalysed by pyruvate kinase: pykA_2 (ASALC70_02613).
- Pyruvate <=> Acetyl-CoA. Pyruvate + CoA + NAD+ <=> Acetyl-CoA + CO2 + NADH + H+ (R00209, EC 1.2.1.104). Catalysed by pyruvate dehydrogenase E1 component: aceE_1 (ASALC70_01113); dihydrolipoyl dehydrogenase: lpd_2 (ASALC70_04281); pyruvate dehydrogenase E2 component (dihydrolipoyllysine-residue acetyltransferase): aceF (ASALC70_01112).
- Pyruvate + Succinate semialdehyde <=> 2,4-Dihydroxyhept-2-enedioate. Succinate semialdehyde + Pyruvate <=> 2,4-Dihydroxyhept-2-enedioate (R01647, EC 4.1.2.52). Catalysed by 4-hydroxy-2-oxoheptanedioate aldolase: hpcH (ASALC70_00933), bphF (ASALC70_03599).
- Succinate semialdehyde <=> Succinate. Succinate semialdehyde + NAD+ + H2O <=> Succinate + NADH + H+ (R00713, EC 1.2.1.16). Catalysed by succinate-semialdehyde dehydrogenase / glutarate-semialdehyde dehydrogenase: gabD, davD.
- Succinate semialdehyde <=> Succinate. Succinate semialdehyde + NADP+ + H2O <=> Succinate + NADPH + H+ (R00714, EC 1.2.1.16, 1.2.1.79). Catalysed by succinate-semialdehyde dehydrogenase / glutarate-semialdehyde dehydrogenase: gabD, davD.
